Phenylalanine, tyrosine and tryptophan biosynthesis in Desulforamulus reducens
Subsystem of 59610.0 (lanl/friendlyNets), a genome-scale metabolic model of Desulforamulus reducens. It holds 18 reactions and 22 genes.
The model file names no subsystems; reactions are grouped by the subsystem or pathway that their identifiers have in BiGG, VMH, KEGG or MetaCyc, so a group may be only a fragment of its pathway.

- Shikimate + ATP => 3-phosphoshikimate + ADP + H+ in the cytosol. ATP:shikimate 3-phosphotransferase (EC 2.7.1.71), encoded by ABO49319.1 or ABO49555.1.
- Phosphoenolpyruvate + 3-phosphoshikimate <=> Phosphate + 5-O--1-Carboxyvinyl-3-phosphoshikimate in the cytosol. Phosphoenolpyruvate:3-phosphoshikimate 5-O-(1-carboxyvinyl)-transferase (EC 2.5.1.19), encoded by ABO49685.1.
- 5-O--1-Carboxyvinyl-3-phosphoshikimate => Phosphate + Chorismate in the cytosol. 5-O-(1-Carboxyvinyl)-3-phosphoshikimate phosphate-lyase (chorismate-forming) (EC 4.2.3.5), encoded by ABO49554.1.
- Chorismate + L-Glutamine => Anthranilate + Pyruvate + L-Glutamate + H+ in the cytosol. Chorismate pyruvate-lyase (amino-accepting) (EC 4.1.3.27), encoded by ABO48797.1 and (ABO48798.1 or ABO48964.1).
- Anthranilate + PRPP => PPi + H+ + N-5-phosphoribosyl-anthranilate in the cytosol. N-(5-Phospho-D-ribosyl)anthranilate:pyrophosphate phosphoribosyl-transferase (EC 2.4.2.18), encoded by ABO48799.1.
- N-5-phosphoribosyl-anthranilate <=> 1-(2-carboxyphenylamino)-1-deoxyribulose 5-phosphate in the cytosol. N-(5-Phospho-beta-D-ribosyl)anthranilate ketol-isomerase (EC 5.3.1.24), encoded by ABO48801.1.
- H+ + 1-(2-carboxyphenylamino)-1-deoxyribulose 5-phosphate => H2O + CO2 + Indoleglycerol phosphate in the cytosol. 1-(2-Carboxyphenylamino)-1-deoxy-D-ribulose-5-phosphate carboxy-lyase(cyclizing) (EC 4.1.1.48), encoded by ABO48800.1.
- Indoleglycerol phosphate <=> Glyceraldehyde3-phosphate + indol in the cytosol. (1S,2R)-1-C-(indol-3-yl)glycerol 3-phosphate D-glyceraldehyde-3-phosphate-lyase (EC 4.1.2.8, 4.2.1.20), encoded by (ABO49894.1 or ABO48802.1) and ABO48803.1.
- L-Serine + indol => L-Tryptophan + H2O in the cytosol. L-serine hydro-lyase (adding indole; L-tryptophan-forming) (EC 4.2.1.122, 4.2.1.20), encoded by (ABO49894.1 or ABO48802.1) and ABO48803.1.
- Chorismate => Prephenate in the cytosol. Chorismate pyruvatemutase (EC 5.4.99.5), encoded by ABO49321.1 or ABO49680.1 or ABO49321.1.
- Prephenate + NAD => p-hydroxyphenylpyruvate + NADH + CO2 in the cytosol. Prephenate:NAD+ oxidoreductase(decarboxylating) (EC 1.3.1.12), encoded by ABO49684.1 or ABO49685.1.
- NADP + Prephenate => NADPH + CO2 + p-hydroxyphenylpyruvate in the cytosol. Prephenate:NADP+ oxidoreductase(decarboxylating) (EC 1.3.1.13), encoded by ABO49684.1.
- H+ + Prephenate => Phenylpyruvate + H2O + CO2 in the cytosol. prephenate hydro-lyase (decarboxylating; phenylpyruvate-forming) (EC 4.2.1.51, 4.2.1.91), encoded by ABO49321.1 or ABO49321.1.
- NH3 + Chorismate => H2O + Pyruvate + H+ + Anthranilate in the cytosol. chorismate pyruvate-lyase (amino-accepting; anthranilate-forming) (EC 4.1.3.27), encoded by ABO48797.1 and (ABO48798.1 or ABO48964.1).
- NADP + Shikimate <=> 3-Dehydroshikimate + NADPH + H+ in the cytosol. Shikimate:NADP+ 3-oxidoreductase (EC 1.1.1.25, 1.1.1.282), encoded by ABO49553.1.
- H2O + Phosphoenolpyruvate + D-Erythrose4-phosphate => Phosphate + DAHP in the cytosol. Phosphoenolpyruvate:D-erythrose-4-phosphate C-(1-carboxyvinyl)transferase (phosphate hydrolysing, 2-carboxy-2-oxoethyl-forming) (EC 2.5.1.54, 4.1.2.15), encoded by ABO49681.1 or ABO49320.1 or ABO49683.1.
- DAHP => 5-Dehydroquinate + Phosphate in the cytosol. 2-Dehydro-3-deoxy-D-arabino-heptonate 7-phosphate phosphate-lyase (cyclyzing) (EC 4.2.3.4), encoded by ABO49556.1.
- 5-Dehydroquinate => H2O + 3-Dehydroshikimate in the cytosol. 3-Dehydroquinate hydro-lyase (EC 4.2.1.10), encoded by ABO49585.1.

Genes: ABO49894.1, ABO48802.1, ABO48803.1, ABO49319.1, ABO49555.1, ABO49684.1, ABO49685.1, ABO49556.1, ABO48797.1, ABO48798.1, ABO48964.1, ABO49321.1, ABO49680.1, ABO49553.1, ABO49554.1, ABO48801.1, ABO48799.1, ABO49585.1, ABO49681.1, ABO49320.1, ABO49683.1, ABO48800.1